One subsystem of AGORA2 Staphylococcus aureus M0055, a genome-scale metabolic model of Staphylococcus aureus M0055, version 2.01: 5 reactions and 3 genes.

1. beta-fructofuranosidase, EC 3.2.1.26
   H2O + Sucrose 6-phosphate → D-Fructose + D-Glucose 6-phosphate  (cytosol)

2. Alpha-Glucosidase, EC 3.2.1.20
   H2O + Maltose → 2 D-glucose  (cytosol)
   Genes: UEW_RS10790

3. maltose-6-phosphate hydrolase, EC 3.2.1.122
   H2O + Maltose 6-phosphate → D-Glucose 6-phosphate + D-glucose  (cytosol)

4. maltose O-acetyltransferase, EC 2.3.1.79
   Acetyl-CoA + Maltose ⇌ Acetyl-maltose + CoA  (cytosol)
   Genes: UEW_RS16545

5. trehalose-6-phosphate hydrolase, EC 3.2.1.93
   H2O + alpha,alpha-Trehalose 6-phosphate → D-Glucose 6-phosphate + D-glucose  (cytosol)
   Genes: UEW_RS05125

Subsystem: Starch and sucrose metabolism